Pathway: Biosynthesis of secondary metabolites - Lysobacter capsici (part 1 of 3)
KEGG pathway lcp01110
Organism: Lysobacter capsici (Prokaryotes > Bacteria > other Gammaproteobacteria > Lysobacter)
Projected from a reference pathway through KEGG orthologs, so not all of it need apply to this organism.
Class: Pathway map

## Valine/isoleucine biosynthesis, pyruvate => valine / 2-oxobutanoate => isoleucine (module M00019, complete in this genome)
Step 1: Pyruvate <=> (S)-2-Acetolactate. (S)-2-Acetolactate + CO2 <=> 2 Pyruvate (R00226, EC 2.2.1.6). Catalysed by acetolactate synthase I/II/III large subunit: ilvB (LC55x_0935), LC55x_3397; acetolactate synthase II small subunit: LC55x_0934.
Step 2: (S)-2-Acetolactate <=> 3-Hydroxy-3-methyl-2-oxobutanoic acid (R05071, EC 1.1.1.86). Catalysed by ketol-acid reductoisomerase: ilvC (LC55x_0936).
Step 3: 3-Hydroxy-3-methyl-2-oxobutanoic acid <=> (R)-2,3-Dihydroxy-3-methylbutanoate. (R)-2,3-Dihydroxy-3-methylbutanoate + NADP+ <=> 3-Hydroxy-3-methyl-2-oxobutanoic acid + NADPH + H+ (R04440, EC 1.1.1.86). Catalysed by ketol-acid reductoisomerase: ilvC.
Alternative to steps 2-3: (S)-2-Acetolactate => (R)-2,3-Dihydroxy-3-methylbutanoate. (R)-2,3-Dihydroxy-3-methylbutanoate + NADP+ <=> (S)-2-Acetolactate + NADPH + H+ (R04439, EC 1.1.1.86). Catalysed by ketol-acid reductoisomerase: ilvC.
Step 4: (R)-2,3-Dihydroxy-3-methylbutanoate <=> 3-Methyl-2-oxobutanoic acid. (R)-2,3-Dihydroxy-3-methylbutanoate <=> 3-Methyl-2-oxobutanoic acid + H2O (R04441, EC 4.2.1.9). Catalysed by dihydroxy-acid dehydratase: ilvD (LC55x_0937).
Step 5: 3-Methyl-2-oxobutanoic acid <=> L-Valine. L-Valine + 2-Oxoglutarate <=> 3-Methyl-2-oxobutanoic acid + L-Glutamate (R01214, EC 2.6.1.42). Catalysed by branched-chain amino acid aminotransferase: LC55x_0933, ilvE (LC55x_1141).
Step 6: New starting compound: 2-Oxobutanoate <=> (S)-2-Aceto-2-hydroxybutanoate. Pyruvate + 2-Oxobutanoate <=> (S)-2-Aceto-2-hydroxybutanoate + CO2 (R08648, EC 2.2.1.6). Catalysed by acetolactate synthase I/II/III large subunit: ilvB, LC55x_3397; acetolactate synthase II small subunit: LC55x_0934.
Step 7: (S)-2-Aceto-2-hydroxybutanoate <=> (R)-3-Hydroxy-3-methyl-2-oxopentanoate (R05069, EC 1.1.1.86). Catalysed by ketol-acid reductoisomerase: ilvC.
Step 8: (R)-3-Hydroxy-3-methyl-2-oxopentanoate <=> (R)-2,3-Dihydroxy-3-methylpentanoate. (R)-2,3-Dihydroxy-3-methylpentanoate + NADP+ <=> (R)-3-Hydroxy-3-methyl-2-oxopentanoate + NADPH + H+ (R05068, EC 1.1.1.86). Catalysed by ketol-acid reductoisomerase: ilvC.
Step 9: (R)-2,3-Dihydroxy-3-methylpentanoate <=> (S)-3-Methyl-2-oxopentanoic acid. (R)-2,3-Dihydroxy-3-methylpentanoate <=> (S)-3-Methyl-2-oxopentanoic acid + H2O (R05070, EC 4.2.1.9). Catalysed by dihydroxy-acid dehydratase: ilvD.
Step 10: (S)-3-Methyl-2-oxopentanoic acid <=> L-Isoleucine. L-Isoleucine + 2-Oxoglutarate <=> (S)-3-Methyl-2-oxopentanoic acid + L-Glutamate (R02199, EC 2.6.1.42). Catalysed by branched-chain amino acid aminotransferase: LC55x_0933, ilvE.

## Histidine biosynthesis, PRPP => histidine (module M00026, complete in this genome)
Step 1: 5-Phospho-alpha-D-ribose 1-diphosphate <=> 1-(5-Phospho-D-ribosyl)-ATP. 1-(5-Phospho-D-ribosyl)-ATP + Diphosphate <=> ATP + 5-Phospho-alpha-D-ribose 1-diphosphate (R01071, EC 2.4.2.17). Catalysed by ATP phosphoribosyltransferase: hisG (LC55x_3272).
Step 2: 1-(5-Phospho-D-ribosyl)-ATP <=> Phosphoribosyl-AMP. 1-(5-Phospho-D-ribosyl)-ATP + H2O <=> Phosphoribosyl-AMP + Diphosphate (R04035, EC 3.6.1.31). Catalysed by phosphoribosyl-AMP cyclohydrolase / phosphoribosyl-ATP pyrophosphohydrolase: hisE (LC55x_3265).
Step 3: Phosphoribosyl-AMP <=> 5-(5-Phospho-D-ribosylaminoformimino)-1-(5-phosphoribosyl)-imidazole-4-carboxamide. Phosphoribosyl-AMP + H2O <=> 5-(5-Phospho-D-ribosylaminoformimino)-1-(5-phosphoribosyl)-imidazole-4-carboxamide (R04037, EC 3.5.4.19). Catalysed by phosphoribosyl-AMP cyclohydrolase / phosphoribosyl-ATP pyrophosphohydrolase: hisE.
Step 4: 5-(5-Phospho-D-ribosylaminoformimino)-1-(5-phosphoribosyl)-imidazole-4-carboxamide <=> N-(5'-Phospho-D-1'-ribulosylformimino)-5-amino-1-(5''-phospho-D-ribosyl)-4-imidazolecarboxamide (R04640, EC 5.3.1.16). Catalysed by phosphoribosylformimino-5-aminoimidazole carboxamide ribotide isomerase: hisA (LC55x_3267).
Step 5: N-(5'-Phospho-D-1'-ribulosylformimino)-5-amino-1-(5''-phospho-D-ribosyl)-4-imidazolecarboxamide <=> D-erythro-1-(Imidazol-4-yl)glycerol 3-phosphate. N-(5'-Phospho-D-1'-ribulosylformimino)-5-amino-1-(5''-phospho-D-ribosyl)-4-imidazolecarboxamide + L-Glutamine <=> D-erythro-1-(Imidazol-4-yl)glycerol 3-phosphate + 1-(5'-Phosphoribosyl)-5-amino-4-imidazolecarboxamide + L-Glutamate (R04558, EC 4.3.2.10). Catalysed by imidazole glycerol-phosphate synthase subunit HisF: hisF (LC55x_3266); imidazole glycerol-phosphate synthase subunit HisH: hisH (LC55x_3268).
Step 6: D-erythro-1-(Imidazol-4-yl)glycerol 3-phosphate <=> 3-(Imidazol-4-yl)-2-oxopropyl phosphate. D-erythro-1-(Imidazol-4-yl)glycerol 3-phosphate <=> 3-(Imidazol-4-yl)-2-oxopropyl phosphate + H2O (R03457, EC 4.2.1.19). Catalysed by imidazoleglycerol-phosphate dehydratase / histidinol-phosphatase: LC55x_3269.
Step 7: 3-(Imidazol-4-yl)-2-oxopropyl phosphate <=> L-Histidinol phosphate. L-Histidinol phosphate + 2-Oxoglutarate <=> 3-(Imidazol-4-yl)-2-oxopropyl phosphate + L-Glutamate (R03243, EC 2.6.1.9). Catalysed by histidinol-phosphate aminotransferase: hisC (LC55x_2258), hisC (LC55x_3270).
Step 8: L-Histidinol phosphate <=> L-Histidinol. L-Histidinol phosphate + H2O <=> L-Histidinol + Orthophosphate (R03013, EC 3.1.3.15). Catalysed by imidazoleglycerol-phosphate dehydratase / histidinol-phosphatase: LC55x_3269.
Step 9: L-Histidinol <=> L-Histidinal. L-Histidinol + NAD+ <=> L-Histidinal + NADH + H+ (R03012, EC 1.1.1.23). Catalysed by histidinol dehydrogenase: LC55x_3271.
Step 10: L-Histidinal <=> L-Histidine. L-Histidinal + H2O + NAD+ <=> L-Histidine + NADH + H+ (R01163, EC 1.1.1.23). Catalysed by histidinol dehydrogenase: LC55x_3271.

## Heme biosynthesis, plants and bacteria, glutamate => heme (module M00121, complete in this genome)
Step 1: L-Glutamate <=> L-Glutamyl-tRNA(Glu). tRNA(Glu) + L-Glutamate + ATP <=> L-Glutamyl-tRNA(Glu) + Diphosphate + AMP (R05578, EC 6.1.1.17). Catalysed by glutamyl-tRNA synthetase: gltX (LC55x_3838).
Step 2: L-Glutamyl-tRNA(Glu) <=> (S)-4-Amino-5-oxopentanoate. L-Glutamyl-tRNA(Glu) + NADPH + H+ <=> (S)-4-Amino-5-oxopentanoate + tRNA(Glu) + NADP+ (R04109, EC 1.2.1.70). Catalysed by glutamyl-tRNA reductase: hemA (LC55x_3982).
Step 3: (S)-4-Amino-5-oxopentanoate <=> 5-Aminolevulinate. 5-Aminolevulinate <=> (S)-4-Amino-5-oxopentanoate (R02272, EC 5.4.3.8). Catalysed by glutamate-1-semialdehyde 2,1-aminomutase: hemL (LC55x_0979).
Step 4: 5-Aminolevulinate <=> Porphobilinogen. 2 5-Aminolevulinate <=> Porphobilinogen + 2 H2O (R00036, EC 4.2.1.24). Catalysed by porphobilinogen synthase: LC55x_5113.
Step 5: Porphobilinogen <=> Hydroxymethylbilane. 4 Porphobilinogen + H2O <=> Hydroxymethylbilane + 4 Ammonia (R00084, EC 2.5.1.61). Catalysed by hydroxymethylbilane synthase: hemC (LC55x_4705).
Step 6: Hydroxymethylbilane <=> Uroporphyrinogen III. Hydroxymethylbilane <=> Uroporphyrinogen III + H2O (R03165, EC 4.2.1.75). Catalysed by uroporphyrinogen-III synthase: LC55x_0317.
Step 7: Uroporphyrinogen III <=> Coproporphyrinogen III. Uroporphyrinogen III <=> Coproporphyrinogen III + 4 CO2 (R03197, EC 4.1.1.37). Catalysed by uroporphyrinogen decarboxylase: hemE (LC55x_1275).
Step 8: Coproporphyrinogen III <=> Protoporphyrinogen IX. Coproporphyrinogen III + Oxygen <=> Protoporphyrinogen IX + 2 CO2 + 2 H2O (R03220, EC 1.3.3.3). Catalysed by coproporphyrinogen III oxidase: LC55x_5044. Alternatively: Coproporphyrinogen III + 2 S-Adenosyl-L-methionine <=> Protoporphyrinogen IX + 2 CO2 + 2 L-Methionine + 2 5'-Deoxyadenosine (R06895, EC 1.3.98.3). Catalysed by oxygen-independent coproporphyrinogen III oxidase: LC55x_2376.
Step 9: Protoporphyrinogen IX => Protoporphyrin. Protoporphyrinogen IX + 3 Acceptor <=> Protoporphyrin + 3 Reduced acceptor (R12605, EC 1.3.99.-). Catalysed by protoporphyrinogen IX oxidase: LC55x_3740.
Step 10: Protoporphyrin <=> Heme. Protoporphyrin + Fe2+ <=> Heme + 2 H+ (R00310, EC 4.98.1.1). Catalysed by protoporphyrin/coproporphyrin ferrochelatase: hemH (LC55x_5188).

## Riboflavin biosynthesis, plants and bacteria, GTP => riboflavin/FMN/FAD (module M00125, complete in this genome)
Step 1: GTP <=> 2,5-Diamino-6-(5-phospho-D-ribosylamino)pyrimidin-4(3H)-one. GTP + 4 H2O <=> Formate + 2,5-Diamino-6-(5-phospho-D-ribosylamino)pyrimidin-4(3H)-one + 2 Orthophosphate (R00425, EC 3.5.4.25). Catalysed by 3,4-dihydroxy 2-butanone 4-phosphate synthase / GTP cyclohydrolase II: ribB (LC55x_4294).
Step 2: 2,5-Diamino-6-(5-phospho-D-ribosylamino)pyrimidin-4(3H)-one <=> 5-Amino-6-(5'-phosphoribosylamino)uracil. 2,5-Diamino-6-(5-phospho-D-ribosylamino)pyrimidin-4(3H)-one + H2O <=> 5-Amino-6-(5'-phosphoribosylamino)uracil + Ammonia (R03459, EC 3.5.4.26). Catalysed by diaminohydroxyphosphoribosylaminopyrimidine deaminase / 5-amino-6-(5-phosphoribosylamino)uracil reductase: ribD (LC55x_4297).
Step 3: 5-Amino-6-(5'-phosphoribosylamino)uracil <=> 5-Amino-6-(5'-phospho-D-ribitylamino)uracil. 5-Amino-6-(5'-phospho-D-ribitylamino)uracil + NADP+ <=> 5-Amino-6-(5'-phosphoribosylamino)uracil + NADPH + H+ (R03458, EC 1.1.1.193). Catalysed by diaminohydroxyphosphoribosylaminopyrimidine deaminase / 5-amino-6-(5-phosphoribosylamino)uracil reductase: ribD.
Step 4: 5-Amino-6-(5'-phospho-D-ribitylamino)uracil <=> 5-Amino-6-(1-D-ribitylamino)uracil. 5-Amino-6-(5'-phospho-D-ribitylamino)uracil + H2O <=> 5-Amino-6-(1-D-ribitylamino)uracil + Orthophosphate (R07280, EC 3.1.3.104). Catalysed by FMN hydrolase / 5-amino-6-(5-phospho-D-ribitylamino)uracil phosphatase: LC55x_4608.
Step 5: New starting compound: D-Ribulose 5-phosphate <=> L-3,4-Dihydroxybutan-2-one 4-phosphate. D-Ribulose 5-phosphate <=> L-3,4-Dihydroxybutan-2-one 4-phosphate + Formate (R07281, EC 4.1.99.12). Catalysed by 3,4-dihydroxy 2-butanone 4-phosphate synthase / GTP cyclohydrolase II: ribB.
Step 6: 5-Amino-6-(1-D-ribitylamino)uracil + L-3,4-Dihydroxybutan-2-one 4-phosphate <=> 6,7-Dimethyl-8-(D-ribityl)lumazine. 5-Amino-6-(1-D-ribitylamino)uracil + L-3,4-Dihydroxybutan-2-one 4-phosphate <=> 6,7-Dimethyl-8-(D-ribityl)lumazine + 2 H2O + Orthophosphate (R04457, EC 2.5.1.78). Catalysed by 6,7-dimethyl-8-ribityllumazine synthase: ribH (LC55x_4292).
Step 7: 6,7-Dimethyl-8-(D-ribityl)lumazine <=> Riboflavin. 2 6,7-Dimethyl-8-(D-ribityl)lumazine <=> Riboflavin + 5-Amino-6-(1-D-ribitylamino)uracil (R00066, EC 2.5.1.9). Catalysed by riboflavin synthase: ribE (LC55x_4295).
Step 8: Riboflavin <=> FMN. ATP + Riboflavin <=> ADP + FMN (R00549, EC 2.7.1.26). Catalysed by riboflavin kinase / FMN adenylyltransferase: ribF (LC55x_1945).
Step 9: FMN <=> FAD. ATP + FMN <=> Diphosphate + FAD (R00161, EC 2.7.7.2). Catalysed by riboflavin kinase / FMN adenylyltransferase: ribF.

## Siroheme biosynthesis, glutamyl-tRNA => siroheme (module M00846, complete in this genome)
Step 1: L-Glutamyl-tRNA(Glu) <=> (S)-4-Amino-5-oxopentanoate. Reaction R04109 (hemA), as in step 2 of module M00121.
Step 2: (S)-4-Amino-5-oxopentanoate <=> 5-Aminolevulinate. Reaction R02272 (hemL), as in step 3 of module M00121.
Step 3: 5-Aminolevulinate <=> Porphobilinogen. Reaction R00036 (LC55x_5113), as in step 4 of module M00121.
Step 4: Porphobilinogen <=> Hydroxymethylbilane. Reaction R00084 (hemC), as in step 5 of module M00121.
Step 5: Hydroxymethylbilane <=> Uroporphyrinogen III. Reaction R03165 (LC55x_0317), as in step 6 of module M00121.
Step 6: Uroporphyrinogen III <=> Precorrin 2. 2 S-Adenosyl-L-methionine + Uroporphyrinogen III <=> 2 S-Adenosyl-L-homocysteine + Precorrin 2 (R03194, EC 2.1.1.107). Catalysed by uroporphyrin-III C-methyltransferase / precorrin-2 dehydrogenase / sirohydrochlorin ferrochelatase: cysG (LC55x_1364); uroporphyrin-III C-methyltransferase: LC55x_0316.
Step 7: Precorrin 2 <=> Sirohydrochlorin. Precorrin 2 + NAD+ <=> Sirohydrochlorin + NADH + H+ (R03947, EC 1.3.1.76). Catalysed by uroporphyrin-III C-methyltransferase / precorrin-2 dehydrogenase / sirohydrochlorin ferrochelatase: cysG.
Step 8: Sirohydrochlorin <=> Siroheme. Siroheme + 2 H+ <=> Fe2+ + Sirohydrochlorin (R02864, EC 4.99.1.4). Catalysed by uroporphyrin-III C-methyltransferase / precorrin-2 dehydrogenase / sirohydrochlorin ferrochelatase: cysG.

## Shikimate pathway, phosphoenolpyruvate + erythrose-4P => chorismate (module M00022, complete in this genome)
Step 1: Phosphoenolpyruvate + D-Erythrose 4-phosphate <=> 2-Dehydro-3-deoxy-D-arabino-heptonate 7-phosphate. Phosphoenolpyruvate + D-Erythrose 4-phosphate + H2O <=> 2-Dehydro-3-deoxy-D-arabino-heptonate 7-phosphate + Orthophosphate (R01826, EC 2.5.1.54). Catalysed by 3-deoxy-7-phosphoheptulonate synthase: LC55x_3926.
Step 2: 2-Dehydro-3-deoxy-D-arabino-heptonate 7-phosphate <=> 3-Dehydroquinate. 2-Dehydro-3-deoxy-D-arabino-heptonate 7-phosphate <=> 3-Dehydroquinate + Orthophosphate (R03083, EC 4.2.3.4). Catalysed by 3-dehydroquinate synthase: aroB (LC55x_1280).
Step 3: 3-Dehydroquinate <=> 3-Dehydroshikimate. 3-Dehydroquinate <=> 3-Dehydroshikimate + H2O (R03084, EC 4.2.1.10). Catalysed by 3-dehydroquinate dehydratase II: aroQ (LC55x_0878), LC55x_1755, LC55x_3262.
Step 4: 3-Dehydroshikimate <=> Shikimate. Shikimate + NADP+ <=> 3-Dehydroshikimate + NADPH + H+ (R02413, EC 1.1.1.25). Catalysed by shikimate dehydrogenase: aroE (LC55x_5117).
Step 5: Shikimate <=> Shikimate 3-phosphate. ATP + Shikimate <=> ADP + Shikimate 3-phosphate (R02412, EC 2.7.1.71). Catalysed by shikimate kinase: LC55x_1281.
Step 6: Shikimate 3-phosphate <=> 5-O-(1-Carboxyvinyl)-3-phosphoshikimate. Phosphoenolpyruvate + Shikimate 3-phosphate <=> Orthophosphate + 5-O-(1-Carboxyvinyl)-3-phosphoshikimate (R03460, EC 2.5.1.19). Catalysed by 3-phosphoshikimate 1-carboxyvinyltransferase: aroA (LC55x_2259).
Step 7: 5-O-(1-Carboxyvinyl)-3-phosphoshikimate <=> Chorismate. 5-O-(1-Carboxyvinyl)-3-phosphoshikimate <=> Chorismate + Orthophosphate (R01714, EC 4.2.3.5). Catalysed by chorismate synthase: aroC (LC55x_3037).

## Tryptophan biosynthesis, chorismate => tryptophan (module M00023, complete in this genome)
Step 1: Chorismate <=> Anthranilate. Chorismate + Ammonia <=> Anthranilate + Pyruvate + H2O (R00985, EC 4.1.3.27). Catalysed by anthranilate synthase component I: trpE (LC55x_4419); anthranilate synthase component II: trpG (LC55x_4413). Alternatively: Chorismate + L-Glutamine <=> Anthranilate + Pyruvate + L-Glutamate (R00986, EC 4.1.3.27). Catalysed by anthranilate synthase component I: trpE; anthranilate synthase component II: trpG.
Step 2: Anthranilate <=> N-(5-Phospho-D-ribosyl)anthranilate. N-(5-Phospho-D-ribosyl)anthranilate + Diphosphate <=> Anthranilate + 5-Phospho-alpha-D-ribose 1-diphosphate (R01073, EC 2.4.2.18). Catalysed by anthranilate phosphoribosyltransferase: trpD (LC55x_4412).
Step 3: N-(5-Phospho-D-ribosyl)anthranilate <=> 1-(2-Carboxyphenylamino)-1-deoxy-D-ribulose 5-phosphate (R03509, EC 5.3.1.24). Catalysed by phosphoribosylanthranilate isomerase: LC55x_3031.
Step 4: 1-(2-Carboxyphenylamino)-1-deoxy-D-ribulose 5-phosphate <=> Indoleglycerol phosphate. 1-(2-Carboxyphenylamino)-1-deoxy-D-ribulose 5-phosphate <=> Indoleglycerol phosphate + CO2 + H2O (R03508, EC 4.1.1.48). Catalysed by indole-3-glycerol phosphate synthase: LC55x_4406.
Step 5: Indoleglycerol phosphate <=> L-Tryptophan. L-Serine + Indoleglycerol phosphate <=> L-Tryptophan + D-Glyceraldehyde 3-phosphate + H2O (R02722, EC 4.2.1.20). Catalysed by tryptophan synthase alpha chain: trpA (LC55x_3028); tryptophan synthase beta chain: trpB (LC55x_3029).

## Glyoxylate cycle (module M00012, complete in this genome)
Step 1: Acetyl-CoA + Oxaloacetate <=> Citrate. Citrate + CoA <=> Acetyl-CoA + H2O + Oxaloacetate (R00351, EC 2.3.3.1, 2.3.3.5). Catalysed by citrate synthase: gltA (LC55x_1030); 2-methylcitrate synthase: LC55x_3892.
Step 2: Citrate <=> cis-Aconitate. Citrate <=> cis-Aconitate + H2O (R01325, EC 4.2.1.3). Catalysed by aconitate hydratase: acnA (LC55x_2504); aconitate hydratase 2 / 2-methylisocitrate dehydratase: acnB (LC55x_2513).
Step 3: cis-Aconitate <=> Isocitrate. Isocitrate <=> cis-Aconitate + H2O (R01900, EC 4.2.1.3). Catalysed by aconitate hydratase: acnA; aconitate hydratase 2 / 2-methylisocitrate dehydratase: acnB.
Step 4: Isocitrate <=> Glyoxylate. Isocitrate <=> Succinate + Glyoxylate (R00479, EC 4.1.3.1). Catalysed by isocitrate/methylisocitrate lyase: aceA (LC55x_0376).
Step 5: Acetyl-CoA + Glyoxylate <=> (S)-Malate. (S)-Malate + CoA <=> Acetyl-CoA + H2O + Glyoxylate (R00472, EC 2.3.3.9). Catalysed by malate synthase: aceB (LC55x_0375).
Step 6: (S)-Malate <=> Oxaloacetate. (S)-Malate + NAD+ <=> Oxaloacetate + NADH + H+ (R00342, EC 1.1.1.37). Catalysed by malate dehydrogenase: mdh (LC55x_3906).

## Threonine biosynthesis, aspartate => homoserine => threonine (module M00018, complete in this genome)
Step 1: L-Aspartate <=> 4-Phospho-L-aspartate. ATP + L-Aspartate <=> ADP + 4-Phospho-L-aspartate (R00480, EC 2.7.2.4). Catalysed by bifunctional aspartokinase / homoserine dehydrogenase 1: akhSDH1 (LC55x_0942); bifunctional diaminopimelate decarboxylase / aspartate kinase: LC55x_1438.
Step 2: 4-Phospho-L-aspartate <=> L-Aspartate 4-semialdehyde. L-Aspartate 4-semialdehyde + Orthophosphate + NADP+ <=> 4-Phospho-L-aspartate + NADPH + H+ (R02291, EC 1.2.1.11). Catalysed by aspartate-semialdehyde dehydrogenase: asd (LC55x_3035).
Step 3: L-Aspartate 4-semialdehyde <=> L-Homoserine. L-Homoserine + NAD+ <=> L-Aspartate 4-semialdehyde + NADH + H+ (R01773, EC 1.1.1.3). Catalysed by homoserine dehydrogenase: LC55x_1248; bifunctional aspartokinase / homoserine dehydrogenase 1: akhSDH1. Alternatively: L-Homoserine + NADP+ <=> L-Aspartate 4-semialdehyde + NADPH + H+ (R01775, EC 1.1.1.3). Catalysed by homoserine dehydrogenase: LC55x_1248; bifunctional aspartokinase / homoserine dehydrogenase 1: akhSDH1.
Step 4: L-Homoserine <=> O-Phospho-L-homoserine. ATP + L-Homoserine <=> ADP + O-Phospho-L-homoserine (R01771, EC 2.7.1.39). Catalysed by homoserine kinase: thrB (LC55x_0941).
Step 5: O-Phospho-L-homoserine <=> L-Threonine. O-Phospho-L-homoserine + H2O <=> L-Threonine + Orthophosphate (R01466, EC 4.2.3.1). Catalysed by threonine synthase: thrC (LC55x_0940).

## Leucine biosynthesis, 2-oxoisovalerate => 2-oxoisocaproate (module M00432, complete in this genome)
Step 1: 3-Methyl-2-oxobutanoic acid + Acetyl-CoA <=> alpha-Isopropylmalate. alpha-Isopropylmalate + CoA <=> Acetyl-CoA + 3-Methyl-2-oxobutanoic acid + H2O (R01213, EC 2.3.3.13). Catalysed by 2-isopropylmalate synthase: leuA (LC55x_0931).
Step 2: alpha-Isopropylmalate <=> (2R,3S)-3-Isopropylmalate. alpha-Isopropylmalate <=> 2-Isopropylmaleate + H2O (R03968, EC 4.2.1.33). Catalysed by 3-isopropylmalate/(R)-2-methylmalate dehydratase large subunit: leuC (LC55x_0929); 3-isopropylmalate/(R)-2-methylmalate dehydratase small subunit: leuD (LC55x_0928). Then: (2R,3S)-3-Isopropylmalate <=> 2-Isopropylmaleate + H2O (R04001, EC 4.2.1.33). Catalysed by 3-isopropylmalate/(R)-2-methylmalate dehydratase large subunit: leuC; 3-isopropylmalate/(R)-2-methylmalate dehydratase small subunit: leuD.
Step 3: (2R,3S)-3-Isopropylmalate => 4-Methyl-2-oxopentanoate. (2R,3S)-3-Isopropylmalate + NAD+ <=> (2S)-2-Isopropyl-3-oxosuccinate + NADH + H+ (R04426, EC 1.1.1.85). Catalysed by 3-isopropylmalate dehydrogenase: leuB (LC55x_0927). Then: 4-Methyl-2-oxopentanoate + CO2 <=> (2S)-2-Isopropyl-3-oxosuccinate (R01652). Non-enzymatic.

## dTDP-L-Rha biosynthesis, Glc-1P => dTDP-L-Rha (module M00793, complete in this genome)
Step 1: D-Glucose 1-phosphate <=> dTDP-glucose. dTTP + D-Glucose 1-phosphate <=> Diphosphate + dTDP-glucose (R02328, EC 2.7.7.24). Catalysed by glucose-1-phosphate thymidylyltransferase: rfbA (LC55x_1561).
Step 2: dTDP-glucose <=> dTDP-4-oxo-6-deoxy-D-glucose. dTDP-glucose <=> dTDP-4-oxo-6-deoxy-D-glucose + H2O (R06513, EC 4.2.1.46). Catalysed by dTDP-glucose 4,6-dehydratase: rfbB (LC55x_1560).
Step 3: dTDP-4-oxo-6-deoxy-D-glucose <=> dTDP-4-dehydro-beta-L-rhamnose (R06514, EC 5.1.3.13). Catalysed by dTDP-4-dehydrorhamnose 3,5-epimerase: rfbC (LC55x_1562).
Step 4: dTDP-4-dehydro-beta-L-rhamnose <=> dTDP-L-rhamnose. dTDP-L-rhamnose + NADP+ <=> dTDP-4-dehydro-beta-L-rhamnose + NADPH + H+ (R02777, EC 1.1.1.133). Catalysed by dTDP-4-dehydrorhamnose reductase: rfbD (LC55x_1563).

## C5 isoprenoid biosynthesis, non-mevalonate pathway (module M00096, partly present)
Step 1: D-Glyceraldehyde 3-phosphate + Pyruvate <=> 1-Deoxy-D-xylulose 5-phosphate. Pyruvate + D-Glyceraldehyde 3-phosphate <=> 1-Deoxy-D-xylulose 5-phosphate + CO2 (R05636, EC 2.2.1.7). Catalysed by 1-deoxy-D-xylulose-5-phosphate synthase: dxs (LC55x_1683).
Step 2: 1-Deoxy-D-xylulose 5-phosphate <=> 2-C-Methyl-D-erythritol 4-phosphate. 2-C-Methyl-D-erythritol 4-phosphate + NADP+ <=> 1-Deoxy-D-xylulose 5-phosphate + NADPH + H+ (R05688, EC 1.1.1.267). Catalysed by 1-deoxy-D-xylulose-5-phosphate reductoisomerase: dxr (LC55x_1859).
Step 3: 2-C-Methyl-D-erythritol 4-phosphate <=> 4-(Cytidine 5'-diphospho)-2-C-methyl-D-erythritol. 2-C-Methyl-D-erythritol 4-phosphate + CTP <=> 4-(Cytidine 5'-diphospho)-2-C-methyl-D-erythritol + Diphosphate (R05633, EC 2.7.7.60). Catalysed by 2-C-methyl-D-erythritol 4-phosphate cytidylyltransferase: ispD (LC55x_3694).
Step 4: 4-(Cytidine 5'-diphospho)-2-C-methyl-D-erythritol <=> 2-Phospho-4-(cytidine 5'-diphospho)-2-C-methyl-D-erythritol. 4-(Cytidine 5'-diphospho)-2-C-methyl-D-erythritol + ATP <=> 2-Phospho-4-(cytidine 5'-diphospho)-2-C-methyl-D-erythritol + ADP (R05634, EC 2.7.1.148). Catalysed by 4-diphosphocytidyl-2-C-methyl-D-erythritol kinase: ispE (LC55x_3978).
Step 5: 2-Phospho-4-(cytidine 5'-diphospho)-2-C-methyl-D-erythritol <=> 2-C-Methyl-D-erythritol 2,4-cyclodiphosphate. 2-Phospho-4-(cytidine 5'-diphospho)-2-C-methyl-D-erythritol <=> 2-C-Methyl-D-erythritol 2,4-cyclodiphosphate + CMP (R05637, EC 4.6.1.12). Catalysed by 2-C-methyl-D-erythritol 2,4-cyclodiphosphate synthase: ispF (LC55x_3693).
Step 6: 2-C-Methyl-D-erythritol 2,4-cyclodiphosphate <=> 1-Hydroxy-2-methyl-2-butenyl 4-diphosphate. 2-C-Methyl-D-erythritol 2,4-cyclodiphosphate + 2 Reduced ferredoxin <=> 1-Hydroxy-2-methyl-2-butenyl 4-diphosphate + H2O + 2 Oxidized ferredoxin (R08689, EC 1.17.7.1). Catalysed by (E)-4-hydroxy-3-methylbut-2-enyl-diphosphate synthase: ispG (LC55x_3395). Alternatively: 1-Hydroxy-2-methyl-2-butenyl 4-diphosphate + H2O + Oxidized flavodoxin <=> 2-C-Methyl-D-erythritol 2,4-cyclodiphosphate + Reduced flavodoxin (R10859, EC 1.17.7.3). Catalysed by (E)-4-hydroxy-3-methylbut-2-enyl-diphosphate synthase: ispG.
Step 7: 1-Hydroxy-2-methyl-2-butenyl 4-diphosphate <=> Isopentenyl diphosphate. 1-Hydroxy-2-methyl-2-butenyl 4-diphosphate + 2 Reduced ferredoxin + 2 H+ <=> Isopentenyl diphosphate + 2 Oxidized ferredoxin + H2O (R05884, EC 1.17.7.4). Catalysed by 4-hydroxy-3-methylbut-2-en-1-yl diphosphate reductase: ispH (LC55x_1948).
Step 8: Isopentenyl diphosphate <=> Dimethylallyl diphosphate. Reaction R01123. No gene is listed for this step.

## Lysine biosynthesis, DAP aminotransferase pathway, aspartate => lysine (module M00527, partly present)
Step 1: L-Aspartate <=> 4-Phospho-L-aspartate. Reaction R00480 (akhSDH1, LC55x_1438), as in step 1 of module M00018.
Step 2: 4-Phospho-L-aspartate <=> L-Aspartate 4-semialdehyde. Reaction R02291 (asd), as in step 2 of module M00018.
Step 3: L-Aspartate 4-semialdehyde <=> (2S,4S)-4-Hydroxy-2,3,4,5-tetrahydrodipicolinate. L-Aspartate 4-semialdehyde + Pyruvate <=> (2S,4S)-4-Hydroxy-2,3,4,5-tetrahydrodipicolinate + H2O (R10147, EC 4.3.3.7). Catalysed by 4-hydroxy-tetrahydrodipicolinate synthase: dapA (LC55x_2036).
Step 4: (2S,4S)-4-Hydroxy-2,3,4,5-tetrahydrodipicolinate <=> 2,3,4,5-Tetrahydrodipicolinate. 2,3,4,5-Tetrahydrodipicolinate + NAD+ + H2O <=> (2S,4S)-4-Hydroxy-2,3,4,5-tetrahydrodipicolinate + NADH + H+ (R04198, EC 1.17.1.8). Catalysed by 4-hydroxy-tetrahydrodipicolinate reductase: dapB (LC55x_2478). Alternatively: 2,3,4,5-Tetrahydrodipicolinate + NADP+ + H2O <=> (2S,4S)-4-Hydroxy-2,3,4,5-tetrahydrodipicolinate + NADPH + H+ (R04199, EC 1.17.1.8). Catalysed by 4-hydroxy-tetrahydrodipicolinate reductase: dapB.
Step 5: 2,3,4,5-Tetrahydrodipicolinate <=> LL-2,6-Diaminoheptanedioate. Reaction R07613. No gene is listed for this step.
Step 6: LL-2,6-Diaminoheptanedioate <=> meso-2,6-Diaminoheptanedioate (R02735, EC 5.1.1.7). Catalysed by diaminopimelate epimerase: dapF (LC55x_4688).
Step 7: meso-2,6-Diaminoheptanedioate <=> L-Lysine. meso-2,6-Diaminoheptanedioate <=> L-Lysine + CO2 (R00451, EC 4.1.1.20). Catalysed by bifunctional diaminopimelate decarboxylase / aspartate kinase: LC55x_1438.

## Ubiquinone biosynthesis, prokaryotes, chorismate (+ polyprenyl-PP) => ubiquinol (module M00117, partly present)
Step 1: Chorismate <=> 4-Hydroxybenzoate. 4-Hydroxybenzoate + Pyruvate <=> Chorismate (R01302, EC 4.1.3.40). Catalysed by chorismate lyase / 3-hydroxybenzoate synthase: LC55x_5095.
Step 2: 4-Hydroxybenzoate + all-trans-Polyprenyl diphosphate <=> 4-Hydroxy-3-polyprenylbenzoate. all-trans-Polyprenyl diphosphate + 4-Hydroxybenzoate <=> 4-Hydroxy-3-polyprenylbenzoate + Diphosphate (R05000, EC 2.5.1.39). Catalysed by 4-hydroxybenzoate polyprenyltransferase: ubiA (LC55x_5255).
Step 3: 4-Hydroxy-3-polyprenylbenzoate <=> 2-Polyprenylphenol. Reaction R04985. No gene is listed for this step.
Step 4: 2-Polyprenylphenol <=> 2-Polyprenyl-6-hydroxyphenol. Reaction R08768. No gene is listed for this step.
Step 5: 2-Polyprenyl-6-hydroxyphenol <=> 2-Polyprenyl-6-methoxyphenol. 2-Polyprenyl-6-hydroxyphenol + S-Adenosyl-L-methionine <=> 2-Polyprenyl-6-methoxyphenol + S-Adenosyl-L-homocysteine (R08769, EC 2.1.1.222). Catalysed by 2-polyprenyl-6-hydroxyphenyl methylase / 3-demethylubiquinone-9 3-methyltransferase: ubiG (LC55x_3326).
Step 6: 2-Polyprenyl-6-methoxyphenol <=> 2-Methoxy-6-all-trans-polyprenyl-1,4-benzoquinol. 2-Polyprenyl-6-methoxyphenol + Oxygen <=> 2-Methoxy-6-all-trans-polyprenyl-1,4-benzoquinol + H2O (R12658, EC 1.14.13.-). Catalysed by 2-octaprenyl-6-methoxyphenol hydroxylase: LC55x_4086.
Step 7: 2-Methoxy-6-all-trans-polyprenyl-1,4-benzoquinol <=> 5-Methoxy-2-methyl-3-(all-trans-polyprenyl)benzene-1,4-diol. S-Adenosyl-L-methionine + 2-Methoxy-6-all-trans-polyprenyl-1,4-benzoquinol <=> S-Adenosyl-L-homocysteine + 5-Methoxy-2-methyl-3-(all-trans-polyprenyl)benzene-1,4-diol (R09737, EC 2.1.1.201). Catalysed by demethylmenaquinone methyltransferase / 2-methoxy-6-polyprenyl-1,4-benzoquinol methylase: ubiE (LC55x_4677).
